P_copri_DSM18205 (cumbof/muODE): indole-3-acetate biosynthesis III (bacteria)
Organism: an organism or community that the file does not name
8 reactions and 1 gene.

1. Acetamide amidohydrolase (rxn00231_c0), EC 3.5.1.4
   H2O + Acetamide → NH3 + Acetate  (cytosol)
   Genes: NZ_GG662013_1_4

2. 2-phenylacetamide amidohydrolase (rxn01843_c0), EC 3.5.1.4
   H2O + H+ + 2-Phenylacetamide → NH3 + PACT  (cytosol)
   Genes: NZ_GG662013_1_4

3. Indole-3-acetamide amidohydrolase (rxn02222_c0), EC 3.5.1.4
   H2O + Indole-3-acetamide → NH3 + Indoleacetate  (cytosol)
   Genes: NZ_GG662013_1_4

4. 4-Guanidinobutanamide amidohydrolase (rxn02275_c0), EC 3.5.1.4
   H2O + 4-Guanidinobutanamide → NH3 + 4-Guanidinobutanoate  (cytosol)
   Genes: NZ_GG662013_1_4

5. AMID5 (rxn03839_c0), EC 3.5.1.4
   H2O + Acrylamide → NH3 + Acrylate  (cytosol)
   Genes: NZ_GG662013_1_4

6. Acylamide aminohydrolase (rxn03869_c0), EC 3.5.1.4
   H2O + Benzamide → NH3 + Benzoate  (cytosol)
   Genes: NZ_GG662013_1_4

7. Monocarboxylic acid amide amidohydrolase (rxn06522_c0), EC 3.5.1.4
   H2O + Monocarboxylic acid amide → NH3 + Carboxylic acid  (cytosol)
   Genes: NZ_GG662013_1_4

8. Nicotinamidase (rxn38279_c0), EC 3.5.1.4
   H2O + Nicotinamide → NH3 + Niacin  (cytosol)
   Genes: NZ_GG662013_1_4